One subsystem of NL_bin_10_pep (JianfengLiu1/Biohydrogen_GEMs_iMeta), a genome-scale metabolic model of an organism or community that the file does not name: 6 reactions and 12 genes.
The model file names no subsystems; reactions are grouped by the subsystem or pathway that their identifiers have in BiGG, VMH, KEGG or MetaCyc, so a group may be only a fragment of its pathway.

1. Alanine racemase, EC 5.1.1.1
   L-Alanine <-> D-Alanine  (cytosol)
   Genes: NL_bin_10_GM000299 or NL_bin_10_GM001048 or NL_bin_10_GM001586

2. L-alanine transaminase, EC 2.6.1.2
   2-Oxoglutarate + L-Alanine <-> L-Glutamate + Pyruvate  (cytosol)
   Genes: NL_bin_10_GM000097

3. Aspartate transaminase, EC 2.6.1.1
   2-Oxoglutarate + L-Aspartate <-> L-Glutamate + Oxaloacetate  (cytosol)
   Genes: NL_bin_10_GM000097 or NL_bin_10_GM000143 or NL_bin_10_GM000333

4. L-asparaginase, EC 3.5.1.1, 3.5.1.38, 3.5.5.4
   L-Asparagine + H2O -> L-Aspartate + Ammonium  (cytosol)
   Genes: NL_bin_10_GM000312 or NL_bin_10_GM001583

5. Asparagine synthase (glutamine-hydrolysing), EC 6.3.5.4
   L-Aspartate + ATP + L-Glutamine + H2O -> AMP + L-Asparagine + L-Glutamate + H+ + Diphosphate  (cytosol)
   Genes: NL_bin_10_GM000588 or NL_bin_10_GM001478

6. L-aspartase, EC 4.3.1.1
   L-Aspartate -> Fumarate + Ammonium  (cytosol)
   Genes: NL_bin_10_GM001657 or NL_bin_10_GM001658

Genes: NL_bin_10_GM000299, NL_bin_10_GM001048, NL_bin_10_GM001586, NL_bin_10_GM000097, NL_bin_10_GM000312, NL_bin_10_GM001583, NL_bin_10_GM000588, NL_bin_10_GM001478, NL_bin_10_GM001657, NL_bin_10_GM001658, NL_bin_10_GM000143, NL_bin_10_GM000333

Subsystem: Alanine and Aspartate Metabolism